Gallimonas_sp944367465_corn_gapFilled_adapted (ParkinsonLab/Chicken_microbiome): Exchange and demand reactions
Organism: an organism or community that the file does not name
117 reactions.

Boundary reactions, extracellular space, both ways: Phosphate; Mn2+; Zn2+; Galactose; Co2+; Xylose; L-Arabinose; fe3; BIOT; PAN; Ca2+; Cu2+; Fe2+; Na+; K+; Mg; D-Mannose; Stachyose; Folate; Maltotridecaose-e0; Maltooctaose-e0; Maltohexaose-e0; Maltoundecaose-e0; Cellulose-e0; Urea; Cl-; L-Lysine; L-Threonine; L-Methionine; L-Cysteine; L-Tryptophan; L-Phenylalanine; L-Tyrosine; L-Asparagine; L-Glutamate; Glycine; L-Serine; Myristic acid; ocdca; Thiamin; Riboflavin; Choline; Sulfate; Sucrose; N-Acetyl-D-glucosamine.

Boundary reactions, extracellular space, leaves the system: D-Glucose; Heme; D-Ribose; Putrescine; Maltose; Ni2+; Spermidine; H+; Cytidine; Guanosine; Inosine; Adenosine; NH3; Cd2+; D-Fructose; L-Inositol; LACT; Amylotriose; Molybdate; Puromycin; Xanthosine; L-Fucose; Deoxyguanosine; Hg2+; kdo2-lipid a; Maltotetraose; Pb; D-Arabinose; Maltoheptaose; TRHL; Maltodextrin; D-Mannitol; beta-Lactose; Lacto-N-biose; H2O; Cholate; (5beta,7alpha,12alpha)-7,12-dihydroxy-3-oxocholan-24-oate; Xylan-b-1-4-e0; CO2; O2; 5-Methylthio-D-ribose; Acetate; Propionate; (R)-1,2-Propanediol; 1,2-Propanediol; Acetaldehyde; HCN; DMSO; Methyl sulfide; Ethanol; Formaldehyde; D-Glyceraldehyde; H2O2; H2S; H2; indol; Nitrous oxide; NO; Propanal; (CH3)3NO; MTTL; Methane; CO; Methanol; N2; hn; n-Butanol; Acetone; 1,3-Propanediol; Glycolaldehyde.

Boundary reactions, cytosol, leaves the system: p-Cresol; Biomass.